Model Exported from COBRA Toolbox (esig626/Metabolic_Networks): Citric acid cycle
Organism: Homo sapiens
19 reactions and 28 genes.

reaction | equation | compartment | EC | gene rule | PMID
ATP-Citrate lyase | ATP C10H12N5O13P3 + CoA + Citrate <-> ADP C10H12N5O10P2 + Phosphate + Acetyl-CoA + Oxaloacetate | cytoplasm | 2.3.3.8, 4.1.3.6 | ACLY or ACLY | -
Citrate lyase | Citrate <-> Acetate + Oxaloacetate | cytoplasm | 4.1.3.6 | CLYBL or CLYBL | -
Malate dehydrogenase | NAD+ + L-Malate <-> 2 H+ + NADH + Oxaloacetate | cytoplasm | 1.1.1.299, 1.1.1.37 | MDH1B or MDH1 | -
Succinate dehydrogenase | H+ + FAD + Succinate <-> FADH2 + Fumarate | mitochondrion | 1.3.5.1 | SDHA and SDHD and SDHC and SDHB | -
Fumarase  mitochondrial | H2O + Fumarate <-> L-Malate | mitochondrion | 4.2.1.2 | FH | -
Malate dehydrogenase  mitochondrial | NAD+ + L-Malate <-> 2 H+ + NADH + Oxaloacetate | mitochondrion | 1.1.1.299, 1.1.1.37 | MDH2 or MDH1 | -
Citrate synthase | H2O + Acetyl-CoA + Oxaloacetate <-> H+ + CoA + Citrate | mitochondrion | 2.3.3.1, 2.3.3.16, 2.3.3.3 | CS or CS | -
Aconitate hydratase | Citrate <-> Isocitrate | mitochondrion | 4.2.1.3 | ACO2 or ACO1 | -
Isocitrate dehydrogenase  NAD | NAD+ + Isocitrate <-> H+ + 2-Oxoglutarate + NADH + CO2 | mitochondrion | 1.1.1.286, 1.1.1.41 | (IDH3G and IDH3B and IDH3A) or (IDH3B and IDH3G and IDH3A) or (IDH3B and IDH3G and IDH3A) or (IDH3B and IDH3G and IDH3A) or (IDH3G and IDH3A and IDH3B) or (IDH3G and IDH3A and IDH3B) | -
2-oxoglutarate dehydrogenase | 2-Oxoglutarate + NAD+ + CoA <-> H+ + NADH + CO2 + Succinyl-CoA | mitochondrion | 1.2.1.52, 1.2.4.2, 1.8.1.4 | (OGDH and DLD and PDHX and DLST) or (OGDH and DLD and PDHX and DLST) | -
Succinyl-CoA ligase (GDP-forming) | CoA + GTP C10H12N5O14P3 + Succinate <-> Phosphate + GDP C10H12N5O11P2 + Succinyl-CoA | mitochondrion | 6.2.1.4 | SUCLG1 and SUCLG2 | -
Succinate  CoA ligase  ADP forming | CoA + ATP C10H12N5O13P3 + Succinate <-> ADP C10H12N5O10P2 + Phosphate + Succinyl-CoA | mitochondrion | 6.2.1.5 | SUCLG1 and SUCLA2 | -
ICDHyrm | NADP+ + Isocitrate <-> H+ + NADPH + 2-Oxoglutarate + CO2 | mitochondrion | - | IDH2 | -
r0081 | 2-Oxoglutarate + L-Alanine <-> L-Glutamate + Pyruvate | mitochondrion | - | GPT2 or GPT | -
Succinate:Ubiquinone Oxidoreductase | Ubiquinone-10 + Succinate <-> Ubiquinol-10 + Fumarate | mitochondrion | - | SDHA and SDHB and SDHC and SDHD | -
MDHx | NAD+ + L-Malate <-> 2 H+ + NADH + Oxaloacetate | peroxisome | - | - | -
Aconitate hydratase | Citrate <-> Isocitrate | cytoplasm | 4.2.1.3 | IREB2 or ACO1 | -
ICDHy | NADP+ + Isocitrate <-> H+ + NADPH + 2-Oxoglutarate + CO2 | cytoplasm | - | IDH1 | -
Fumarase | H2O + Fumarate <-> L-Malate | cytoplasm | 4.2.1.2 | FH | -

Genes: ACLY, ACO2, ACO1, OGDH, DLD, PDHX, DLST, CS, FH, IDH3G, IDH3B, IDH3A, IDH1, IDH2, MDH2, MDH1, SDHA, SDHD, SDHC, SDHB, SUCLG1, SUCLG2, SUCLA2, GPT2, GPT, IREB2, CLYBL, MDH1B